242231.10 (emmamglass/PATHGENN): Drug metabolism - cytochrome P450
Organism: Neisseria gonorrhoeae FA 1090
7 reactions and 7 genes.
The model file names no subsystems; reactions are grouped by the subsystem or pathway that their identifiers have in BiGG, VMH, KEGG or MetaCyc, so a group may be only a fragment of its pathway.
The model names genes by KEGG entries, such as std:SPPN_10495. These are probably homologs, not this organism's own genes.

1. 2-phenyl-1,3-propanediol monocarbamate:NAD+ oxidoreductase, EC 1.1.1.1
   2-Phenyl-1,3-propanediol monocarbamate + NAD ⇌ 3-Carbamoyl-2-phenylpropionaldehyde + NADH + H+  (cytosol)
   Genes: std:SPPN_10495 or ngk:NGK_1317 or ngo:NGO1442 or ngk:NGK_1316

2. 4-hydroxy-5-phenyltetrahydro-1,3-oxazin-2-one:NAD+ oxidoreductase, EC 1.1.1.1
   4-Hydroxy-5-phenyltetrahydro-1,3-oxazin-2-one + NAD → 5-Phenyl-1,3-oxazinane-2,4-dione + NADH + H+  (cytosol)
   Genes: std:SPPN_10495 or ngk:NGK_1317 or ngo:NGO1442 or ngk:NGK_1316

3. alcophosphamide:NAD+ oxidoreductase, EC 1.1.1.1
   Aldophosphamide + NADH + H+ ⇌ Alcophosphamide + NAD  (cytosol)
   Genes: std:SPPN_10495 or ngk:NGK_1317 or ngo:NGO1442 or ngk:NGK_1316

4. 4-Glutathionyl Cyclophosphamide Hydrolase, EC 2.5.1.18
   GSH + Aldophosphamide ⇌ 4-Glutathionyl cyclophosphamide + H2O  (cytosol)
   Genes: calo:Cal7507_4477 or pin:Ping_1043

5. Demethylcitalopram:Oxygen Oxidoreductase(Deaminating)(Flavin-Containing), EC 1.4.3.4
   Demethylcitalopram + H2O + O2 → Methanamine + Citalopram aldehyde + H2O2  (cytosol)
   Genes: bgz:XH91_30775

6. Citalopram:oxygen oxidoreductase(deaminating)(flavin-containing), EC 1.4.3.4
   Citalopram + H2O + O2 ⇌ (CH3)2NH + H2O2 + Citalopram aldehyde  (cytosol)
   Genes: bgz:XH91_30775

7. Didemethylcitalopram:Oxygen Oxidoreductase(Deaminating)(Flavin-Containing), EC 1.4.3.4
   Didemethylcitalopram + H2O + O2 → NH3 + H2O2 + Citalopram aldehyde  (cytosol)
   Genes: bgz:XH91_30775

Genes: std:SPPN_10495, ngk:NGK_1317, ngo:NGO1442, ngk:NGK_1316, calo:Cal7507_4477, pin:Ping_1043, bgz:XH91_30775